Glycine, serine, alanine, and threonine metabolism in Clostridium citroniae WAL-17108
Subsystem of AGORA 1.03 Clostridium citroniae WAL-17108, a genome-scale metabolic model of Clostridium citroniae WAL-17108. It holds 21 reactions and 49 genes.

reaction | equation | compartment | EC | gene rule | PMID
ASPKi: aspartate kinase, irreversible | L-aspartate(1-) + ATP → 4-Phospho-L-aspartate + ADP | cytosol | - | 742733.3.peg.3472 or 742733.3.peg.4346 | -
ASAD: aspartate-semialdehyde dehydrogenase | L-Aspartate 4-semialdehyde + Nicotinamide adenine dinucleotide phosphate + hydrogenphosphate ⇌ 4-Phospho-L-aspartate + proton + Nicotinamide adenine dinucleotide phosphate - reduced | cytosol | 1.2.1.11 | 742733.3.peg.46 | -
CHOLSH: Choline sulfate sulfohydrolase | Choline sulfate + Water → Choline + proton + sulfate | cytosol | 3.1.6.6 | g.27477.CDS.1585 or g.27477.CDS.3850 or g.27477.CDS.3467 or g.27477.CDS.5315 | -
CHOLD: choline dehydrogenase | Choline + Nicotinamide adenine dinucleotide → betaine aldehyde + proton + Nicotinamide adenine dinucleotide - reduced | cytosol | 1.1.1, 1.1.1.1 | g.27477.CDS.2156 or g.27477.CDS.633 or g.27477.CDS.1978 or g.27477.CDS.4464 or g.27477.CDS.817 or g.27477.CDS.2649 or g.27477.CDS.2378 or g.27477.CDS.4503 | -
GLYD: glycerate dehydrogenase | proton + 3-hydroxypyruvate + Nicotinamide adenine dinucleotide - reduced ⇌ D-glycerate + Nicotinamide adenine dinucleotide | cytosol | - | g.27477.CDS.4645 or g.27477.CDS.4645 or g.27477.CDS.4645 | -
GLYDy: Glycerate dehydrogenase (NADP) | proton + 3-hydroxypyruvate + Nicotinamide adenine dinucleotide phosphate - reduced ⇌ D-glycerate + Nicotinamide adenine dinucleotide phosphate | cytosol | - | g.27477.CDS.4645 or g.27477.CDS.4645 | -
HSDx: homoserine dehydrogenase (NADH) | L-homoserine + Nicotinamide adenine dinucleotide ⇌ L-Aspartate 4-semialdehyde + proton + Nicotinamide adenine dinucleotide - reduced | cytosol | - | 742733.3.peg.5325 or 742733.3.peg.6082 | -
HSDy: homoserine dehydrogenase (NADPH) | L-homoserine + Nicotinamide adenine dinucleotide phosphate ⇌ L-Aspartate 4-semialdehyde + proton + Nicotinamide adenine dinucleotide phosphate - reduced | cytosol | 1.1.1.3 | 742733.3.peg.5325 or 742733.3.peg.6082 | -
HSK: homoserine kinase | ATP + L-homoserine → ADP + proton + O-phosphonato-L-homoserine(2-) | cytosol | 2.7.1.39 | - | -
THRS: Threonine Synthase | Water + O-phosphonato-L-homoserine(2-) → hydrogenphosphate + L-threonine | cytosol | 4.2.3.1 | 742733.3.peg.4209 | -
THRAi: Threonine aldolase | L-threonine → acetaldehyde + Glycine | cytosol | - | 742733.3.peg.495 | -
GCCa: glycine-cleavage complex | Glycine + proton + Lipoylprotein → S-Aminomethyldihydrolipoylprotein + carbon dioxide | cytosol | 1.4.4.2 | g.27477.CDS.2394 or g.27477.CDS.2084 | -
GCCb: glycine cleavage complex | S-Aminomethyldihydrolipoylprotein + 5,6,7,8-Tetrahydrofolate → Dihydrolipolprotein + 5,10-Methylenetetrahydrofolate + Ammonium | cytosol | 2.1.2.10 | (g.27477.CDS.2205 and g.27477.CDS.2172) or g.27477.CDS.372 | -
GCCc: glycine-cleavage complex | Dihydrolipolprotein + Nicotinamide adenine dinucleotide → proton + Lipoylprotein + Nicotinamide adenine dinucleotide - reduced | cytosol | 1.8.1.4 | (g.27477.CDS.2901 or g.27477.CDS.4093) or (unknown gene and g.27477.CDS.2205) or (g.27477.CDS.2394 and g.27477.CDS.2205 and g.27477.CDS.2084) | -
GHMT2r: Glycine Hydroxymethyltransferase, Reversible | L-serine + 5,6,7,8-Tetrahydrofolate ⇌ Glycine + Water + 5,10-Methylenetetrahydrofolate | cytosol | 2.1.2.1 | 742733.3.peg.3134 | -
THRD_L: L-Threonine Deaminase | L-threonine → 2-Oxobutanoate + Ammonium | cytosol | 4.3.1.19 | 742733.3.peg.1377 or 742733.3.peg.19 or 742733.3.peg.2950 or 742733.3.peg.3877 | -
PGCDr: 3-Phospho-D-glycerateNAD+ 2-oxidoreductase | 3-Phospho-D-glycerate + Nicotinamide adenine dinucleotide ⇌ 3-phosphonatooxypyruvate(3-) + proton + Nicotinamide adenine dinucleotide - reduced | cytosol | - | 742733.3.peg.1766 or 742733.3.peg.1983 or 742733.3.peg.2761 or 742733.3.peg.3117 or 742733.3.peg.3216 or 742733.3.peg.3863 or 742733.3.peg.4377 or 742733.3.peg.4658 or 742733.3.peg.733 or 742733.3.peg.809 | -
PSERT: Phosphoserine Transaminase | 3-phosphonatooxypyruvate(3-) + L-glutamate(1-) → 2-Oxoglutarate + O-Phospho-L-serine | cytosol | 2.6.1.52 | 742733.3.peg.1984 | -
PSP_L: Phosphoserine Phosphatase (L-Serine) | Water + O-Phospho-L-serine → hydrogenphosphate + L-serine | cytosol | 3.1.3.3 | - | -
SARCOX: sarcosine oxidase | Water + O2 + Sarcosine → formaldehyde + Glycine + Hydrogen peroxide | cytosol | 1.5.3.1 | unknown gene and (g.27477.CDS.4042 or g.27477.CDS.672 or g.27477.CDS.5396 or g.27477.CDS.3339 or g.27477.CDS.5717) | -
SERD_D: d_Serine deaminase | D-serine → Ammonium + pyruvate | cytosol | 4.3.1.18 | g.27477.CDS.2934 | -

Genes: 742733.3.peg.46, 742733.3.peg.3472, 742733.3.peg.4346, g.27477.CDS.2156, g.27477.CDS.633, g.27477.CDS.1978, g.27477.CDS.4464, g.27477.CDS.817, g.27477.CDS.2649, g.27477.CDS.2378, g.27477.CDS.4503, g.27477.CDS.1585, g.27477.CDS.3850, g.27477.CDS.3467, g.27477.CDS.5315, g.27477.CDS.2394, g.27477.CDS.2084, g.27477.CDS.2205, g.27477.CDS.2172, g.27477.CDS.372, g.27477.CDS.2901, g.27477.CDS.4093, 742733.3.peg.3134, g.27477.CDS.4645, 742733.3.peg.5325, 742733.3.peg.6082, 742733.3.peg.1766, 742733.3.peg.1983, 742733.3.peg.2761, 742733.3.peg.3117, 742733.3.peg.3216, 742733.3.peg.3863, 742733.3.peg.4377, 742733.3.peg.4658, 742733.3.peg.733, 742733.3.peg.809, 742733.3.peg.1984, g.27477.CDS.4042, g.27477.CDS.672, g.27477.CDS.5396, g.27477.CDS.3339, g.27477.CDS.5717, g.27477.CDS.2934, 742733.3.peg.495, 742733.3.peg.1377, 742733.3.peg.19, 742733.3.peg.2950, 742733.3.peg.3877, 742733.3.peg.4209